# Pyruvate metabolism - Synechocystis sp. PCC 6714
KEGG pathway syj00620
Organism: Synechocystis sp. PCC 6714 (Prokaryotes > Bacteria > Cyanobacteriota > Synechocystis)
Genes are placed on KEGG's reference pathway by orthology. The organism may not use every step.
Class: Metabolism > Carbohydrate metabolism

Pyruvate oxidation, pyruvate => acetyl-CoA (module M00307, complete in this genome):
(1) Pyruvate + Thiamin diphosphate => 2-(alpha-Hydroxyethyl)thiamine diphosphate. Pyruvate + Thiamin diphosphate <=> 2-(alpha-Hydroxyethyl)thiamine diphosphate + CO2 (R00014, EC 1.2.4.1). Catalysed by pyruvate dehydrogenase E1 component subunit alpha: pdhA (D082_14270); pyruvate dehydrogenase E1 component subunit beta: pdhB (D082_31050).
(2) 2-(alpha-Hydroxyethyl)thiamine diphosphate + Enzyme N6-(lipoyl)lysine <=> [Dihydrolipoyllysine-residue acetyltransferase] S-acetyldihydrolipoyllysine + Thiamin diphosphate (R03270, EC 1.2.4.1). Catalysed by pyruvate dehydrogenase E1 component subunit alpha: pdhA; pyruvate dehydrogenase E1 component subunit beta: pdhB.
(3) [Dihydrolipoyllysine-residue acetyltransferase] S-acetyldihydrolipoyllysine <=> Acetyl-CoA + Enzyme N6-(dihydrolipoyl)lysine. Acetyl-CoA + Enzyme N6-(dihydrolipoyl)lysine <=> CoA + [Dihydrolipoyllysine-residue acetyltransferase] S-acetyldihydrolipoyllysine (R02569, EC 2.3.1.12). Catalysed by pyruvate dehydrogenase E2 component (dihydrolipoyllysine-residue acetyltransferase): odhB (D082_29870).
  Alternative to steps 1-3: Pyruvate => Acetyl-CoA. Pyruvate + CoA + NAD+ <=> Acetyl-CoA + CO2 + NADH + H+ (R00209, EC 1.2.1.104). Catalysed by pyruvate dehydrogenase E1 component subunit alpha: pdhA; pyruvate dehydrogenase E1 component subunit beta: pdhB; dihydrolipoyl dehydrogenase: phdD (D082_20360); pyruvate dehydrogenase E2 component (dihydrolipoyllysine-residue acetyltransferase): odhB. Alternatively: 2 Reduced ferredoxin + Acetyl-CoA + CO2 + 2 H+ <=> 2 Oxidized ferredoxin + Pyruvate + CoA (R01196, EC 1.2.7.1). Catalysed by pyruvate-ferredoxin/flavodoxin oxidoreductase: nifJ (D082_17020). Alternatively: Pyruvate + CoA + Oxidized flavodoxin <=> Acetyl-CoA + CO2 + Reduced flavodoxin (R10866, EC 1.2.8.1). Catalysed by pyruvate-ferredoxin/flavodoxin oxidoreductase: nifJ.
(4) Enzyme N6-(dihydrolipoyl)lysine <=> Enzyme N6-(lipoyl)lysine. Enzyme N6-(dihydrolipoyl)lysine + NAD+ <=> Enzyme N6-(lipoyl)lysine + NADH + H+ (R07618, EC 1.8.1.4). Catalysed by dihydrolipoyl dehydrogenase: phdD.

Phosphate acetyltransferase-acetate kinase pathway, acetyl-CoA => acetate (module M00579, complete in this genome):
(1) Acetyl-CoA <=> Acetyl phosphate. Acetyl-CoA + Orthophosphate <=> CoA + Acetyl phosphate (R00230, EC 2.3.1.8). Catalysed by phosphate acetyltransferase: pta (D082_10980).
(2) Acetyl phosphate <=> Acetate. ATP + Acetate <=> ADP + Acetyl phosphate (R00315, EC 2.7.2.1). Catalysed by acetate kinase: ackA (D082_15630).

CAM (Crassulacean acid metabolism), dark (module M00168, complete in this genome):
(1) Phosphoenolpyruvate + CO2 => Oxaloacetate. Orthophosphate + Oxaloacetate <=> H2O + Phosphoenolpyruvate + CO2 (R00345, EC 4.1.1.31). Catalysed by phosphoenolpyruvate carboxylase: ppc (D082_16940).
(2) Oxaloacetate <=> (S)-Malate. (S)-Malate + NAD+ <=> Oxaloacetate + NADH + H+ (R00342, EC 1.1.1.37). Catalysed by malate dehydrogenase: citH (D082_19660).

Further reactions:
  Pyruvate <=> Phosphoenolpyruvate. ATP + Pyruvate + H2O <=> AMP + Phosphoenolpyruvate + Orthophosphate (R00199, EC 2.7.9.2). Catalysed by pyruvate, water dikinase: ppsA (D082_14210).
  Phosphoenolpyruvate => Pyruvate. ATP + Pyruvate <=> ADP + Phosphoenolpyruvate (R00200, EC 2.7.1.40). Catalysed by pyruvate kinase: pykF (D082_09340), pykF (D082_33740).
  Acetate <=> Acetyl adenylate. ATP + Acetate <=> Diphosphate + Acetyl adenylate (R00316, EC 6.2.1.1). Catalysed by acetyl-CoA synthetase: acs (D082_16520).
  Acetyl adenylate <=> Acetyl-CoA. Acetyl adenylate + CoA <=> AMP + Acetyl-CoA (R00236, EC 6.2.1.1). Catalysed by acetyl-CoA synthetase: acs.
  Acetyl-CoA => Acetoacetyl-CoA. 2 Acetyl-CoA <=> CoA + Acetoacetyl-CoA (R00238, EC 2.3.1.9). Catalysed by acetyl-CoA C-acetyltransferase: phaA (D082_14410).
  (S)-Malate <=> Pyruvate. (S)-Malate + NAD+ <=> Pyruvate + CO2 + NADH + H+ (R00214, EC 1.1.1.38). Catalysed by malate dehydrogenase (oxaloacetate-decarboxylating): me (D082_34880).
  Acetyl-CoA => Malonyl-CoA. ATP + Acetyl-CoA + HCO3- <=> ADP + Orthophosphate + Malonyl-CoA (R00742, EC 6.4.1.2). Catalysed by acetyl-CoA carboxylase, biotin carboxylase subunit: accC (D082_23960); acetyl-CoA carboxylase carboxyl transferase subunit alpha: accA (D082_30500); acetyl-CoA carboxylase carboxyl transferase subunit beta: accD (D082_25570); acetyl-CoA carboxylase biotin carboxyl carrier protein: accB (D082_29540).
  Acetyl-CoA => alpha-Isopropylmalate. alpha-Isopropylmalate + CoA <=> Acetyl-CoA + 3-Methyl-2-oxobutanoic acid + H2O (R01213, EC 2.3.3.13). Catalysed by 2-isopropylmalate synthase: leuA (D082_08590), leuA (D082_09180).
  (R)-Lactate <=> Pyruvate. (R)-Lactate + NAD+ <=> Pyruvate + NADH + H+ (R00704, EC 1.1.1.28). Catalysed by D-lactate dehydrogenase: ddh (D082_15860).
  Phosphoenolpyruvate => Pyruvate. Nucleoside triphosphate + Pyruvate <=> NDP + Phosphoenolpyruvate (R02320, EC 2.7.1.40). Catalysed by pyruvate kinase: pykF.
  (S)-Malate <=> Fumarate. (S)-Malate <=> Fumarate + H2O (R01082, EC 4.2.1.2). Catalysed by fumarate hydratase, class II: fumC (D082_00640).
  Ethanol <=> Acetaldehyde. Ethanol + NADP+ <=> Acetaldehyde + NADPH + H+ (R00746, EC 1.1.1.2). Catalysed by alcohol dehydrogenase (NADP+): D082_20560; alcohol/geraniol dehydrogenase (NADP+): D082_11380.
  Acetaldehyde <=> Acetate. Acetaldehyde + NAD+ + H2O <=> Acetate + NADH + H+ (R00710, EC 1.2.1.3). Catalysed by aldehyde dehydrogenase (NAD+): gabD (D082_21820).
  (R)-S-Lactoylglutathione => (R)-Lactate. (R)-S-Lactoylglutathione + H2O <=> Glutathione + (R)-Lactate (R01736, EC 3.1.2.6). Catalysed by hydroxyacylglutathione hydrolase: HAGH1 (D082_11780).
  (R)-S-Lactoylglutathione <=> Methylglyoxal. (R)-S-Lactoylglutathione <=> Glutathione + Methylglyoxal (R02530, EC 4.4.1.5). Catalysed by lactoylglutathione lyase: D082_18820.

Modules complete in this genome:
  Phosphate acetyltransferase-acetate kinase pathway, acetyl-CoA => acetate (M00579)
  CAM (Crassulacean acid metabolism), dark (M00168)
  Pyruvate oxidation, pyruvate => acetyl-CoA (M00307)
